One subsystem of Model Exported from COBRA Toolbox (emilpaulitz/PCM), a genome-scale metabolic model of an organism or community that the file does not name: 5 reactions and 10 genes.

1. L-tyrosine:2-oxoglutarate aminotransferase, EC 2.6.1.1, 2.6.1.9
   alpha-Ketoglutarate, 2-Oxoglutarate + H+, proton + L-Tyrosine ⇌ Glutamate + 3-(4-Hydroxyphenyl)pyruvate  (chloroplast)
   Genes: AT4G31990 or AT5G11520 or AT1G71920 or AT5G10330 or AT2G22250

2. 4-hydroxyphenylpyruvate:oxygen oxidoreductase (hydroxylating,decarboxylating); 1.13.11.27
   O2, oxygen + 3-(4-Hydroxyphenyl)pyruvate → CO2, carbon dioxide + Homogentisate  (chloroplast)
   Genes: AT1G06570

3. all-trans-nonaprenyl-diphosphate:homogentisate nonaprenyltransferase (decarboxylating); 2.5.1.117
   all-trans-Nonaprenyl diphosphate + Homogentisate ⇌ CO2, carbon dioxide + Diphosphate, Pyrophosphate + 3 H+, proton + 2-Methyl-6-solanyl-1,4-benzoquinol  (chloroplast)
   Genes: AT3G11945

4. geranylgeranyl-diphosphate:isopentenyl-diphosphate transtransferase (adding 5 isopentenyl units; 2.5.1.85
   3 H+, proton + 5 [PR0101] Isopentenyl_diphosphate + Geranylgeranyl_diphosphate → 5 Diphosphate, Pyrophosphate + all-trans-Nonaprenyl diphosphate  (chloroplast)
   Genes: AT1G17050 or AT1G78510

5. S-adenosyl-L-methionine:2-methyl-6-solanyl-1,4-benzoquinol C3-methyltransferase, EC 2.1.1.295
   S-Adenosylmethionine + 2-Methyl-6-solanyl-1,4-benzoquinol → Adenosylhomocysteine + H+, proton + Plastoquinol-9  (chloroplast)
   Genes: AT3G63410

Genes: AT4G31990, AT5G11520, AT1G71920, AT5G10330, AT2G22250, AT1G17050, AT1G78510, AT3G63410, AT3G11945, AT1G06570

Subsystem: Plastoquinone biosynthesis